Methane metabolism in Ligilactobacillus salivarius
Subsystem of Lactobacillus salivarius strain NCIMB8817 (Tjmoutinho/Lactobacillus), a genome-scale metabolic model of Ligilactobacillus salivarius. It holds 3 reactions and 5 genes.
The model file names no subsystems; reactions are grouped by the subsystem or pathway that their identifiers have in BiGG, VMH, KEGG or MetaCyc, so a group may be only a fragment of its pathway.

1. ATP:D-fructose-6-phosphate 1-phosphotransferase (rxn00545_c), EC 2.7.1.11
   ATP + D-fructose-6-phosphate ⇌ ADP + H+ + D-fructose-1,6-bisphosphate  (cytosol)
   Genes: 1624__SBML_DOTISBML_DOT__peg_._1386 or (1624__SBML_DOTISBML_DOT__peg_._1098 or 1624__SBML_DOTISBML_DOT__peg_._397)

2. D-Fructose-1,6-bisphosphate 1-phosphohydrolase (rxn00549_c), EC 3.1.3.11
   H2O + D-fructose-1,6-bisphosphate → Phosphate + D-fructose-6-phosphate  (cytosol)
   Genes: 1624__SBML_DOTISBML_DOT__peg_._609

3. D-fructose-1,6-bisphosphate D-glyceraldehyde-3-phosphate-lyase (glycerone-phosphate-forming) (rxn00786_c), EC 4.1.2.13
   D-fructose-1,6-bisphosphate ⇌ Glycerone-phosphate + Glyceraldehyde3-phosphate  (cytosol)
   Genes: 1624__SBML_DOTISBML_DOT__peg_._935